Cardiolipin Biosynthesis CL(a-13:0/a-13:0/i-24:0/i-14:0)[rac] (SMP0408178)

Organism: Mus musculus
Category: Metabolite Pathway / Metabolic

Summary:
Cardiolipin (CL) is an important component of the inner mitochondrial membrane where it constitutes about 20% of the total lipid composition. It is essential for the optimal function of numerous enzymes that are involved in mitochondrial energy metabolism (Wikipedia). Cardiolipin biosynthesis occurs mainly in the mitochondria, but there also exists an alternative synthesis route for CDP-diacylglycerol that takes place in the endoplasmic reticulum. This second route may supplement this pathway. All membrane-localized enzymes are coloured dark green in the image. First, dihydroxyacetone phosphate (or glycerone phosphate) from glycolysis is used by the cytosolic enzyme glycerol-3-phosphate dehydrogenase [NAD(+)] to synthesize sn-glycerol 3-phosphate. Second, the mitochondrial outer membrane enzyme glycerol-3-phosphate acyltransferase esterifies an acyl-group to the sn-1 position of sn-glycerol 3-phosphate to form 1-acyl-sn-glycerol 3-phosphate (lysophosphatidic acid or LPA). Third, the enzyme 1-acyl-sn-glycerol-3-phosphate acyltransferase converts LPA into phosphatidic acid (PA or 1,2-diacyl-sn-glycerol 3-phosphate) by esterifying an acyl-group to the sn-2 position of the glycerol backbone. PA is then transferred to the inner mitochondrial membrane to continue cardiolipin synthesis. Fourth, magnesium-dependent phosphatidate cytidylyltransferase catalyzes the conversion of PA into CDP-diacylglycerol. Fifth, CDP-diacylglycerol--glycerol-3-phosphate 3-phosphatidyltransferase synthesizes phosphatidylglycerophosphate (PGP). Sixth, phosphatidylglycerophosphatase and protein-tyrosine phosphatase dephosphorylates PGP to form phosphatidylglycerol (PG). Last, cardiolipin synthase catalyzes the synthesis of cardiolipin by transferring a phosphatidyl group from a second CDP-diacylglycerol to PG. It requires a divalent metal cation cofactor.

References:
PMID 3027100, PMID 3755721, PMID 3015943, PMID 1721057, PMID 16682971, PMID 16141072